Path2Models BMID000000140844: Ascorbate and aldarate metabolism
Organism: Owenweeksia hongkongensis (strain DSM 17368 / JCM 12287 / NRRL B-23963)
1 reaction and 1 gene.
The model assigns no subsystems; reactions are grouped by the KEGG pathway of their KEGG reaction, so a group may be only a fragment of its pathway. Arrows are two-way because the pipeline did not curate directions.

1. UDP-glucose:NAD+ 6-oxidoreductase (MNXR24865_i), EC 1.1.1.22
   H2O + UDP-D-glucose(2-) + 2 NAD(+) <-> 3 H(+) + 2 NADH(2-) + UDP-alpha-D-glucuronate(3-)  (intracellular)
   Genes: Oweho_1670